One subsystem of Generated by homology with MetaCyc database (JunGeng/Microbiota-D3), a genome-scale metabolic model of Streptococcus sp. oral taxon 071 str. 73H25AP: 5 reactions and 4 genes.

1. serine hydroxymethyltransferase;5,10-methylenetetrahydrofolate:glycine hydroxymethyltransferase, EC 2.1.2.1
   L-serine + H4PteGlun <=> glycine + (-)CH2H4folate + H2O  (system)
   Genes: WP_000575503.1

2. 5,10-methylenetetrahydrofolate reductase;methylene tetrahydrofolate reductase, EC 1.5.1.20
   (-)CH2H4folate + NADH + H+ => 5-METHYL-THF-GLU-N + NAD+  (system)
   Genes: WP_000089958.1

3. dTMP synthase;thymidylate synthase;5,10-methylenetetrahydrofolate:dUMP C-methyltransferase, EC 2.1.1.45
   dUMP + (-)CH2H4folate => DIHYDROFOLATE-GLU-N + dTMP  (system)
   Genes: WP_000158633.1

4. NADP-dependent methylene tetrahydrofolate dehydrogenase;NADP+-dependent methylenetetrahydrofolate dehydrogenase;NADP-dependent methylenetetrahydrofolate dehydrogenase;5,10-methylenetetrahydrofolate:NADP+ oxidoreductase, EC 1.5.1.5
   (-)CH2H4folate + NADP+ <=> 5-10-METHENYL-THF-GLU-N + NADPH  (system)
   Genes: WP_083771795.1

5. methenyl tetrahydrofolate cyclohydrolase;methenyltetrahydrofolate cyclohydrolase;5,10-methenyltetrahydrofolate 5-hydrolase (decyclizing);5,10-methenyl-tetrahydropteroyl-[gamma-Glu] 5-hydrolase (decyclizing), EC 3.5.4.9
   5-10-METHENYL-THF-GLU-N + H2O <=> FORMYL-THF-GLU-N + H+  (system)
   Genes: WP_083771795.1

Subsystem: N10-formyl-tetrahydrofolate biosynthesis